A KEGG organism pathway
Organism: Marinobacter sp. BSs20148 (Prokaryotes > Bacteria > other Gammaproteobacteria > Marinobacter)
The steps and any description are KEGG's general ones. This genome's genes are matched to them by orthology.

Reactions:
- L-Tyrosine <=> 3-(4-Hydroxyphenyl)pyruvate. L-Tyrosine + 2-Oxoglutarate <=> 3-(4-Hydroxyphenyl)pyruvate + L-Glutamate (R00734, EC 2.6.1.1, 2.6.1.9). Catalysed by aspartate aminotransferase: aatA (MRBBS_1530); histidinol-phosphate aminotransferase: hisC2 (MRBBS_1522), hisC1 (MRBBS_2682).
- Succinate semialdehyde => Succinate. Succinate semialdehyde + NAD+ + H2O <=> Succinate + NADH + H+ (R00713, EC 1.2.1.16). Catalysed by succinate-semialdehyde dehydrogenase / glutarate-semialdehyde dehydrogenase: gabD (MRBBS_2246), gabD (MRBBS_0382), gabD (MRBBS_0402), ssdA (MRBBS_0914), gabD (MRBBS_3627), gabD (MRBBS_0325).
- Succinate semialdehyde => Succinate. Succinate semialdehyde + NADP+ + H2O <=> Succinate + NADPH + H+ (R00714, EC 1.2.1.16, 1.2.1.79). Catalysed by succinate-semialdehyde dehydrogenase / glutarate-semialdehyde dehydrogenase: gabD, ssdA.
- 3,4-Dihydroxyphenylethyleneglycol <=> 3,4-Dihydroxymandelaldehyde. 3,4-Dihydroxyphenylethyleneglycol + NAD+ <=> 3,4-Dihydroxymandelaldehyde + NADH + H+ (R04880, EC 1.1.1.1). Catalysed by alcohol dehydrogenase: mdh (MRBBS_1543); S-(hydroxymethyl)glutathione dehydrogenase / alcohol dehydrogenase: frmA (MRBBS_0274).

The pathway described above: Tyrosine metabolism - Marinobacter sp. BSs20148
KEGG pathway mbs00350
Class: Metabolism > Amino acid metabolism
